4 hydroxyphenylacetate catabolism in an organism or community that the file does not name
Subsystem of S_sonnei (behzadk/ParaGEM), a genome-scale metabolic model of an organism or community that the file does not name. It holds 8 reactions and 16 genes.
The model file names no subsystems; reactions are grouped by the subsystem or pathway that their identifiers have in BiGG, VMH, KEGG or MetaCyc, so a group may be only a fragment of its pathway.

reaction | equation | compartment | EC | gene rule | PMID
4HOXPACMOF: 4 hydroxyphenylacetate 3 monooxygenase FADH2 | Flavin adenine dinucleotide reduced + O2 + 4-Hydroxyphenylacetate → Flavin adenine dinucleotide oxidized + H2O + 3-4-Dihydroxyphenylacetate | cytosol | 1.14.14.9 | EFZ51925_1 or EFZ54457_1 | -
DHPDO: 3 4 dihydroxyphenylacetate 2 3 dioxygenase | O2 + 3-4-Dihydroxyphenylacetate → H+ + 2-Hydroxy-5-carboxymethylmuconate-Semialdehyde | cytosol | 1.13.11.15 | EFZ51934_1 or EFZ54463_1 | -
CMCMSAD: 4 carboxy 2 hydroxymuconate 6 semialdehyde dehydrogenase | H2O + Nicotinamide adenine dinucleotide + 2-Hydroxy-5-carboxymethylmuconate-Semialdehyde → 2 H+ + Nicotinamide adenine dinucleotide - reduced + 5-Carboxymethyl-2-hydroxymuconate | cytosol | 1.2.1.60 | EFZ51935_1 or EFZ54464_1 | -
CMHMI: 5 carboxymethyl 2 hydroxymuconate delta isomerase | 5-Carboxymethyl-2-hydroxymuconate → 5-Carboxy-2-oxohept-3-enedioate | cytosol | 5.3.3.10 | EFZ51933_1 or EFZ54462_1 | -
OPTCCL: 5 carboxy 2 oxohept 3 enedioate decarboxylation | H+ + 5-Carboxy-2-oxohept-3-enedioate → CO2 + 2-Hydroxyhepta-2-4-dienedioate | cytosol | - | EFZ51936_1 or EFZ54466_1 | -
2HH24DDH: 2hh24dd hydratase | H2O + 2-Hydroxyhepta-2-4-dienedioate → 4-Hydroxy-2-ketopimelate | cytosol | - | EFZ51932_1 or EFZ54461_1 | -
4H2KPILY: 4h2kpi Lyase | 4-Hydroxy-2-ketopimelate → Pyruvate + Succinic semialdehyde | cytosol | 4.1.2.52 | EFZ51931_1 or EFZ54460_1 | -
HPA3MO: 4 hydroxyphenylacetate 3 monooxygenase nadh | H+ + Nicotinamide adenine dinucleotide - reduced + O2 + 4-Hydroxyphenylacetate → H2O + Nicotinamide adenine dinucleotide + 3-4-Dihydroxyphenylacetate | cytosol | 1.14.14.9 | EFZ51924_1 or EFZ51925_1 or EFZ54456_1 or EFZ54457_1 | -